Transport, periplasmatic in Escherichia coli KTE69 (part 4 of 5)
Subsystem of AGORA2 Escherichia coli KTE69, a genome-scale metabolic model of Escherichia coli KTE69, version 2.01. It holds 1151 reactions.

687. beta-glucuronidase reaction product export Ketoprofen (2-(3-Benzoylphenyl)Propionic Acid), periplasmatic
   Ketoprofen (2-(3-Benzoylphenyl)Propionic Acid) [cytosol] -> Ketoprofen (2-(3-Benzoylphenyl)Propionic Acid) [periplasm]

688. Ketoprofen (2-(3-Benzoylphenyl)Propionic Acid) diffusion extracellular to periplasm
   Ketoprofen (2-(3-Benzoylphenyl)Propionic Acid) [extracellular space] <-> Ketoprofen (2-(3-Benzoylphenyl)Propionic Acid) [periplasm]

689. potassium diffusion extracellular to periplasm
   potassium [extracellular space] <-> potassium [periplasm]

690. potassium transport via uniport reversible (facilitated diffusion), periplasmatic
   potassium [periplasm] <-> potassium [cytosol]

691. potassium proton antiporter irreversible, periplasmatic
   H+ [periplasm] + potassium [cytosol] -> H+ [cytosol] + potassium [periplasm]

692. Lactulose diffusion extracellular to periplasm
   Lactulose [extracellular space] <-> Lactulose [periplasm]

693. Lactulose transport via proton symport, periplasmatic
   H+ [periplasm] + Lactulose [periplasm] <-> H+ [cytosol] + Lactulose [cytosol]

694. D-lactate diffusion extracellular to periplasm
   D-lactate [extracellular space] <-> D-lactate [periplasm]

695. D-Lactate Transport via Proton Symport, periplasmatic
   H+ [periplasm] + D-lactate [periplasm] <-> H+ [cytosol] + D-lactate [cytosol]

696. L-lactate diffusion extracellular to periplasm
   L-lactate [extracellular space] <-> L-lactate [periplasm]

697. L-Lactate Reversible Transport via Proton Symport, periplasmatic
   H+ [periplasm] + L-lactate [periplasm] <-> H+ [cytosol] + L-lactate [cytosol]

698. Lactose diffusion extracellular to periplasm
   Lactose [extracellular space] <-> Lactose [periplasm]

699. lactose transport via ABC system (import), periplasmatic
   ATP [cytosol] + H2O [cytosol] + Lactose [periplasm] -> ADP [cytosol] + H+ [cytosol] + Lactose [cytosol] + phosphate [cytosol]

700. Lactose transport via proton symport, periplasmatic
   H+ [periplasm] + Lactose [periplasm] <-> H+ [cytosol] + Lactose [cytosol]

701. L-cysteate(1-) diffusion extracellular to periplasm
   L-cysteate(1-) [extracellular space] <-> L-cysteate(1-) [periplasm]

702. L-cysteate transport via ABC system, periplasmatic
   L-cysteate(1-) [periplasm] + ATP [cytosol] + H2O [cytosol] -> L-cysteate(1-) [cytosol] + ADP [cytosol] + H+ [cytosol] + phosphate [cytosol]

703. L-leucine diffusion extracellular to periplasm
   L-leucine [extracellular space] <-> L-leucine [periplasm]

704. L-leucine transport via ABC system, periplasmatic
   ATP [cytosol] + H2O [cytosol] + L-leucine [periplasm] -> ADP [cytosol] + H+ [cytosol] + L-leucine [cytosol] + phosphate [cytosol]

705. L-leucine reversible transport via proton symport, periplasmatic
   H+ [periplasm] + L-leucine [periplasm] <-> H+ [cytosol] + L-leucine [cytosol]

706. beta-glucuronidase reaction product export Losartan-E3174/ losartan-M6, periplasmatic
   Losartan-E3174/ losartan-M6 [cytosol] -> Losartan-E3174/ losartan-M6 [periplasm]

707. Losartan-E3174/ losartan-M6 diffusion extracellular to periplasm
   Losartan-E3174/ losartan-M6 [extracellular space] <-> Losartan-E3174/ losartan-M6 [periplasm]

708. Losartan-N1-glucuronide diffusion extracellular to periplasm
   Losartan-N1-glucuronide [extracellular space] <-> Losartan-N1-glucuronide [periplasm]

709. Glucuronate transport in via proton symport Losartan-N1-glucuronide, periplasmatic
   H+ [periplasm] + Losartan-N1-glucuronide [periplasm] -> H+ [cytosol] + Losartan-N1-glucuronide [cytosol]

710. Losartan-M4 (glucuronide derivative) diffusion extracellular to periplasm
   Losartan-M4 (glucuronide derivative) [extracellular space] <-> Losartan-M4 (glucuronide derivative) [periplasm]

711. Glucuronate transport in via proton symport Losartan-M4 (glucuronide derivative), periplasmatic
   H+ [periplasm] + Losartan-M4 (glucuronide derivative) [periplasm] -> H+ [cytosol] + Losartan-M4 (glucuronide derivative) [cytosol]

712. Losartan-N2-glucuronide / Losartan-M7 diffusion extracellular to periplasm
   Losartan-N2-glucuronide / Losartan-M7 [extracellular space] <-> Losartan-N2-glucuronide / Losartan-M7 [periplasm]

713. Glucuronate transport in via proton symport Losartan-N2-glucuronide / Losartan-M7, periplasmatic
   H+ [periplasm] + Losartan-N2-glucuronide / Losartan-M7 [periplasm] -> H+ [cytosol] + Losartan-N2-glucuronide / Losartan-M7 [cytosol]

714. beta-glucuronidase reaction product export Losartan, periplasmatic
   Losartan [cytosol] -> Losartan [periplasm]

715. Losartan diffusion extracellular to periplasm
   Losartan [extracellular space] <-> Losartan [periplasm]

716. Glycodeoxycholic Acid diffusion extracellular to periplasm
   Glycodeoxycholic Acid [extracellular space] <-> Glycodeoxycholic Acid [periplasm]

717. Maltohexaose diffusion extracellular to periplasm
   Maltohexaose [extracellular space] <-> Maltohexaose [periplasm]

718. maltohexaose transport via ABC system, periplasmatic
   ATP [cytosol] + H2O [cytosol] + Maltohexaose [periplasm] -> ADP [cytosol] + H+ [cytosol] + Maltohexaose [cytosol] + phosphate [cytosol]

719. maltotriose diffusion extracellular to periplasm
   maltotriose [extracellular space] <-> maltotriose [periplasm]

720. Maltotriose transport via ABC system, periplasmatic, EC 3.6.3
   ATP [cytosol] + H2O [cytosol] + maltotriose [periplasm] -> ADP [cytosol] + H+ [cytosol] + maltotriose [cytosol] + phosphate [cytosol]

721. Maltose diffusion extracellular to periplasm
   Maltose [extracellular space] <-> Maltose [periplasm]

722. maltose transport via ABC system, periplasmatic, EC 3.6.3.19
   ATP [cytosol] + H2O [cytosol] + Maltose [periplasm] -> ADP [cytosol] + H+ [cytosol] + Maltose [cytosol] + phosphate [cytosol]

723. maltose transport via PEP:Pyr PTS, periplasmatic
   Maltose [periplasm] + Phosphoenolpyruvate [cytosol] -> Maltose 6-phosphate [cytosol] + Pyruvate [cytosol]

724. (S)-malate(2-) diffusion extracellular to periplasm
   L-malate [extracellular space] <-> L-malate [periplasm]

725. na1[c]/malate symporter, periplasmatic
   L-malate [periplasm] + Sodium [periplasm] <-> L-malate [cytosol] + Sodium [cytosol]

726. L-malate reversible transport via proton symport, periplasmatic
   H+ [periplasm] + L-malate [periplasm] <-> H+ [cytosol] + L-malate [cytosol]

727. Malate transport via proton symport (2 H), periplasmatic
   2 H+ [periplasm] + L-malate [periplasm] -> 2 H+ [cytosol] + L-malate [cytosol]

728. D-Mannose 6-phosphate diffusion extracellular to periplasm
   D-Mannose 6-phosphate [extracellular space] <-> D-Mannose 6-phosphate [periplasm]

729. Mannose-6-phosphate transport via phosphate antiport, periplasmatic
   D-Mannose 6-phosphate [periplasm] + 2 phosphate [cytosol] -> D-Mannose 6-phosphate [cytosol] + 2 phosphate [periplasm]

730. mannotriose (beta-1,4) diffusion extracellular to periplasm
   mannotriose (beta-1,4) [extracellular space] <-> mannotriose (beta-1,4) [periplasm]

731. mannotriose transport via ABC transporter, periplasmatic
   ATP [cytosol] + H2O [cytosol] + mannotriose (beta-1,4) [periplasm] -> ADP [cytosol] + H+ [cytosol] + mannotriose (beta-1,4) [cytosol] + phosphate [cytosol]

732. D-Mannose diffusion extracellular to periplasm
   D-Mannose [extracellular space] <-> D-Mannose [periplasm]

733. mannose transport via ABC transporter, periplasmatic
   ATP [cytosol] + H2O [cytosol] + D-Mannose [periplasm] -> ADP [cytosol] + H+ [cytosol] + D-Mannose [cytosol] + phosphate [cytosol]

734. D-mannose transport via PEP:Pyr PTS, periplasmatic
   D-Mannose [periplasm] + Phosphoenolpyruvate [cytosol] -> D-Mannose 6-phosphate [cytosol] + Pyruvate [cytosol]

735. Midazolam-Glucuronide diffusion extracellular to periplasm
   Midazolam-Glucuronide [extracellular space] <-> Midazolam-Glucuronide [periplasm]

736. Glucuronate transport in via proton symport Midazolam-glucuronide, periplasmatic
   H+ [periplasm] + Midazolam-Glucuronide [periplasm] -> H+ [cytosol] + Midazolam-Glucuronide [cytosol]

737. Midazolam Glucuronide diffusion extracellular to periplasm
   Midazolam Glucuronide [extracellular space] <-> Midazolam Glucuronide [periplasm]

738. Glucuronate transport in via proton symport Midazolam Glucuronide, periplasmatic
   H+ [periplasm] + Midazolam Glucuronide [periplasm] -> H+ [cytosol] + Midazolam Glucuronide [cytosol]

739. beta-glucuronidase reaction product export Midazolam, periplasmatic
   Midazolam [cytosol] -> Midazolam [periplasm]

740. Midazolam diffusion extracellular to periplasm
   Midazolam [extracellular space] <-> Midazolam [periplasm]

741. methanol diffusion extracellular to periplasm
   methanol [extracellular space] <-> methanol [periplasm]

742. Methanol Diffusion, periplasmatic
   methanol [periplasm] <-> methanol [cytosol]

743. L-methionyl-L-alanine diffusion extracellular to periplasm
   L-methionyl-L-alanine [extracellular space] <-> L-methionyl-L-alanine [periplasm]

744. L-methionyl-L-alanine transport via ABC system, periplasmatic
   ATP [cytosol] + H2O [cytosol] + L-methionyl-L-alanine [periplasm] -> ADP [cytosol] + H+ [cytosol] + L-methionyl-L-alanine [cytosol] + phosphate [cytosol]

745. L-methionine-R-sulfoxide diffusion extracellular to periplasm
   L-methionine-R-sulfoxide [extracellular space] <-> L-methionine-R-sulfoxide [periplasm]

746. L-methionine R-oxide transport via ABC system, periplasmatic
   ATP [cytosol] + H2O [cytosol] + L-methionine-R-sulfoxide [periplasm] -> ADP [cytosol] + H+ [cytosol] + L-methionine-R-sulfoxide [cytosol] + phosphate [cytosol]

747. L-Methionine Sulfoxide diffusion extracellular to periplasm
   L-Methionine Sulfoxide [extracellular space] <-> L-Methionine Sulfoxide [periplasm]

748. L-methionine S-oxide transport via ABC system, periplasmatic
   ATP [cytosol] + H2O [cytosol] + L-Methionine Sulfoxide [periplasm] -> ADP [cytosol] + H+ [cytosol] + L-Methionine Sulfoxide [cytosol] + phosphate [cytosol]

749. D-Methionine diffusion extracellular to periplasm
   D-Methionine [extracellular space] <-> D-Methionine [periplasm]

750. D-methionine transport via ABC system, periplasmatic
   ATP [cytosol] + H2O [cytosol] + D-Methionine [periplasm] -> ADP [cytosol] + H+ [cytosol] + D-Methionine [cytosol] + phosphate [cytosol]

751. L-methionine diffusion extracellular to periplasm
   L-methionine [extracellular space] <-> L-methionine [periplasm]

752. L-methionine transport via ABC system, periplasmatic
   ATP [cytosol] + H2O [cytosol] + L-methionine [periplasm] -> ADP [cytosol] + H+ [cytosol] + L-methionine [cytosol] + phosphate [cytosol]

753. magnesium diffusion extracellular to periplasm
   magnesium [extracellular space] <-> magnesium [periplasm]

754. magnesium transport via ABC system, periplasmatic
   ATP [cytosol] + H2O [cytosol] + magnesium [periplasm] -> ADP [cytosol] + H+ [cytosol] + magnesium [cytosol] + phosphate [cytosol]

755. magnesium transport in/out via permease (no H+), periplasmatic
   magnesium [cytosol] <-> magnesium [periplasm]

756. Misonidazole Glucuronide diffusion extracellular to periplasm
   Misonidazole Glucuronide [extracellular space] <-> Misonidazole Glucuronide [periplasm]

757. Glucuronate transport in via proton symport Misonidazole Glucuronide, periplasmatic
   H+ [periplasm] + Misonidazole Glucuronide [periplasm] -> H+ [cytosol] + Misonidazole Glucuronide [cytosol]

758. beta-glucuronidase reaction product export Misonidazole, periplasmatic
   Misonidazole [cytosol] -> Misonidazole [periplasm]

759. Misonidazole diffusion extracellular to periplasm
   Misonidazole [extracellular space] <-> Misonidazole [periplasm]

760. Menaquinone Secretion/ Uptake (Menaquinone 8), periplasmatic
   Menaquinone 8 [cytosol] <-> Menaquinone 8 [periplasm]

761. Menaquinone 8 diffusion extracellular to periplasm
   Menaquinone 8 [extracellular space] <-> Menaquinone 8 [periplasm]

762. Mn2+ diffusion extracellular to periplasm
   Mn2+ [extracellular space] <-> Mn2+ [periplasm]

763. manganese transport via ABC system, periplasmatic
   ATP [cytosol] + H2O [cytosol] + Mn2+ [periplasm] -> ADP [cytosol] + H+ [cytosol] + Mn2+ [cytosol] + phosphate [cytosol]

764. manganese transport in via proton symport, periplasmatic
   H+ [periplasm] + Mn2+ [periplasm] -> H+ [cytosol] + Mn2+ [cytosol]

765. D-Mannitol diffusion extracellular to periplasm
   D-Mannitol [extracellular space] <-> D-Mannitol [periplasm]

766. mannitol transport via PEP:Pyr PTS, periplasmatic
   D-Mannitol [periplasm] + Phosphoenolpyruvate [cytosol] -> D-Mannitol 1-phosphate [cytosol] + Pyruvate [cytosol]

767. 3-(n-Morpholino)Propanesulfonic Acid diffusion extracellular to periplasm
   3-(n-Morpholino)Propanesulfonic Acid [extracellular space] <-> 3-(n-Morpholino)Propanesulfonic Acid [periplasm]

768. MOPS transport via ABC system, periplasmatic
   ATP [cytosol] + H2O [cytosol] + 3-(n-Morpholino)Propanesulfonic Acid [periplasm] -> ADP [cytosol] + H+ [cytosol] + 3-(n-Morpholino)Propanesulfonic Acid [cytosol] + phosphate [cytosol]

769. Menaquinone 7 secretion, periplasmatic
   Menaquinone 7 [cytosol] -> Menaquinone 7 [periplasm]

770. Menaquinone 7 diffusion extracellular to periplasm
   Menaquinone 7 [extracellular space] <-> Menaquinone 7 [periplasm]

771. Morphine 3-Glucuronide diffusion extracellular to periplasm
   Morphine 3-Glucuronide [extracellular space] <-> Morphine 3-Glucuronide [periplasm]

772. Glucuronate transport in via proton symport Morphine 3-Glucuronide, periplasmatic
   H+ [periplasm] + Morphine 3-Glucuronide [periplasm] -> H+ [cytosol] + Morphine 3-Glucuronide [cytosol]

773. Morphine 6-Glucuronide diffusion extracellular to periplasm
   Morphine 6-Glucuronide [extracellular space] <-> Morphine 6-Glucuronide [periplasm]

774. Glucuronate transport in via proton symport Morphine 6-Glucuronide, periplasmatic
   H+ [periplasm] + Morphine 6-Glucuronide [periplasm] -> H+ [cytosol] + Morphine 6-Glucuronide [cytosol]

775. beta-glucuronidase reaction product export Morphine, periplasmatic
   Morphine [cytosol] -> Morphine [periplasm]

776. Morphine diffusion extracellular to periplasm
   Morphine [extracellular space] <-> Morphine [periplasm]

777. methanesulfonate diffusion extracellular to periplasm
   methanesulfonate [extracellular space] <-> methanesulfonate [periplasm]

778. methanesulfonate transport via ABC system (periplasm), periplasmatic
   ATP [cytosol] + H2O [cytosol] + methanesulfonate [periplasm] -> ADP [cytosol] + H+ [cytosol] + methanesulfonate [cytosol] + phosphate [cytosol]

779. Transport of Thf, Extracellular , periplasmatic
   5-Methyltetrahydrofolate [cytosol] -> 5-Methyltetrahydrofolate [periplasm]

780. Metronidazole Beta-D-Glucuronide diffusion extracellular to periplasm
   Metronidazole Beta-D-Glucuronide [extracellular space] <-> Metronidazole Beta-D-Glucuronide [periplasm]

781. Glucuronate transport in via proton symport Metronidazole Beta-D-Glucuronide, periplasmatic
   H+ [periplasm] + Metronidazole Beta-D-Glucuronide [periplasm] -> H+ [cytosol] + Metronidazole Beta-D-Glucuronide [cytosol]

782. beta-glucuronidase reaction product export Metronidazole, periplasmatic
   Metronidazole [cytosol] -> Metronidazole [periplasm]

783. Metronidazole diffusion extracellular to periplasm
   Metronidazole [extracellular space] <-> Metronidazole [periplasm]

784. Sodium diffusion extracellular to periplasm
   Sodium [extracellular space] <-> Sodium [periplasm]

785. Nicotinic acid transport by proton symport reversible, periplasmatic
   H+ [cytosol] + Nicotinate [cytosol] <-> H+ [periplasm] + Nicotinate [periplasm]

786. Nicotinate diffusion extracellular to periplasm
   Nicotinate [extracellular space] <-> Nicotinate [periplasm]

787. sodium transport out via proton antiport, periplasmatic
   H+ [periplasm] + Sodium [cytosol] -> H+ [cytosol] + Sodium [periplasm]

788. Nicotinamide transport by proton symport reversible, periplasmatic
   H+ [cytosol] + Nicotinamide [cytosol] <-> H+ [periplasm] + Nicotinamide [periplasm]

789. Nicotinamide diffusion extracellular to periplasm
   Nicotinamide [extracellular space] <-> Nicotinamide [periplasm]

790. Nitrosochloramphenicol diffusion extracellular to periplasm
   Nitrosochloramphenicol [extracellular space] <-> Nitrosochloramphenicol [periplasm]

791. Transport of Ammonium ion, periplasmatic
   Ammonium [periplasm] <-> Ammonium [cytosol]

792. Ammonium diffusion extracellular to periplasm
   Ammonium [extracellular space] <-> Ammonium [periplasm]

793. NMN diffusion extracellular to periplasm
   NMN [extracellular space] <-> NMN [periplasm]

794. NMN permease, periplasmatic
   NMN [periplasm] -> NMN [cytosol]

795. Nitrite diffusion extracellular to periplasm
   Nitrite [extracellular space] <-> Nitrite [periplasm]

796. nitrite transport in via proton symport, irreversible, periplasmatic
   H+ [periplasm] + Nitrite [periplasm] -> H+ [cytosol] + Nitrite [cytosol]

797. nitrate transport in via nitrite antiport, periplasmatic
   Nitrite [cytosol] + Nitrate [periplasm] -> Nitrite [periplasm] + Nitrate [cytosol]

798. Nitrate diffusion extracellular to periplasm
   Nitrate [extracellular space] <-> Nitrate [periplasm]

799. nitrate transport via ABC system, periplasmatic, EC 3.6.3.26
   ATP [cytosol] + H2O [cytosol] + Nitrate [periplasm] -> ADP [cytosol] + H+ [cytosol] + Nitrate [cytosol] + phosphate [cytosol]

800. nitrate transport in via proton symport, periplasmatic
   H+ [periplasm] + Nitrate [periplasm] -> H+ [cytosol] + Nitrate [cytosol]

801. Nisoldipine (M5) Glucuronide diffusion extracellular to periplasm
   Nisoldipine (M5) Glucuronide [extracellular space] <-> Nisoldipine (M5) Glucuronide [periplasm]

802. Glucuronate transport in via proton symport Nisoldipine (M5) Glucuronide, periplasmatic
   H+ [periplasm] + Nisoldipine (M5) Glucuronide [periplasm] -> H+ [cytosol] + Nisoldipine (M5) Glucuronide [cytosol]

803. beta-glucuronidase reaction product export Nisoldipine (M5), periplasmatic
   Nisoldipine (M5) [cytosol] -> Nisoldipine (M5) [periplasm]

804. Nisoldipine (M5) diffusion extracellular to periplasm
   Nisoldipine (M5) [extracellular space] <-> Nisoldipine (M5) [periplasm]

805. Norverapamil Glucuronide diffusion extracellular to periplasm
   Norverapamil Glucuronide [extracellular space] <-> Norverapamil Glucuronide [periplasm]

806. Glucuronate transport in via proton symport Norverapamil Glucuronide, periplasmatic
   H+ [periplasm] + Norverapamil Glucuronide [periplasm] -> H+ [cytosol] + Norverapamil Glucuronide [cytosol]

807. Norverapamil diffusion extracellular to periplasm
   Norverapamil [extracellular space] <-> Norverapamil [periplasm]

808. Nitrazepam, Benzalin, Neozepam diffusion extracellular to periplasm
   Nitrazepam, Benzalin, Neozepam [extracellular space] <-> Nitrazepam, Benzalin, Neozepam [periplasm]

809. N-Hydroxylated Phenacetin Glucuronide diffusion extracellular to periplasm
   N-Hydroxylated Phenacetin Glucuronide [extracellular space] <-> N-Hydroxylated Phenacetin Glucuronide [periplasm]

810. Glucuronate transport in via proton symport N-Hydroxylated Phenacetin Glucuronide, periplasmatic
   N-Hydroxylated Phenacetin Glucuronide [periplasm] + H+ [periplasm] -> N-Hydroxylated Phenacetin Glucuronide [cytosol] + H+ [cytosol]

811. beta-glucuronidase reaction product export N-Hydroxylated Phenacetin, periplasmatic
   N-Hydroxylated Phenacetin [cytosol] -> N-Hydroxylated Phenacetin [periplasm]

812. N-Hydroxylated Phenacetin diffusion extracellular to periplasm
   N-Hydroxylated Phenacetin [extracellular space] <-> N-Hydroxylated Phenacetin [periplasm]

813. O2 transport in via diffusion, periplasmatic
   O2 [periplasm] -> O2 [cytosol]

814. O2 diffusion extracellular to periplasm
   O2 [extracellular space] <-> O2 [periplasm]

815. octadecanoate (n-C18:0) diffusion extracellular to periplasm
   octadecanoate (n-C18:0) [extracellular space] <-> octadecanoate (n-C18:0) [periplasm]

816. Octadecanoate transport via proton symport, periplasmatic
   H+ [periplasm] + octadecanoate (n-C18:0) [periplasm] -> H+ [cytosol] + octadecanoate (n-C18:0) [cytosol]

817. O-Desmethylepigalantamine Glucuronide diffusion extracellular to periplasm
   O-Desmethylepigalantamine Glucuronide [extracellular space] <-> O-Desmethylepigalantamine Glucuronide [periplasm]

818. Glucuronate transport in via proton symport O-Desmethylepigalantamine Glucuronide, periplasmatic
   H+ [periplasm] + O-Desmethylepigalantamine Glucuronide [periplasm] -> H+ [cytosol] + O-Desmethylepigalantamine Glucuronide [cytosol]

819. beta-glucuronidase reaction product export O-Desmethylepigalantamine, periplasmatic
   O-Desmethylepigalantamine [cytosol] -> O-Desmethylepigalantamine [periplasm]

820. O-Desmethylepigalantamine diffusion extracellular to periplasm
   O-Desmethylepigalantamine [extracellular space] <-> O-Desmethylepigalantamine [periplasm]

821. O-Desmethylgalantamine Glucuronide diffusion extracellular to periplasm
   O-Desmethylgalantamine Glucuronide [extracellular space] <-> O-Desmethylgalantamine Glucuronide [periplasm]

822. Glucuronate transport in via proton symport O-Desmethylgalantamine Glucuronide, periplasmatic
   H+ [periplasm] + O-Desmethylgalantamine Glucuronide [periplasm] -> H+ [cytosol] + O-Desmethylgalantamine Glucuronide [cytosol]

823. beta-glucuronidase reaction product export O-Desmethylgalantamine, periplasmatic
   O-Desmethylgalantamine [cytosol] -> O-Desmethylgalantamine [periplasm]

824. O-Desmethylgalantamine diffusion extracellular to periplasm
   O-Desmethylgalantamine [extracellular space] <-> O-Desmethylgalantamine [periplasm]

825. Etravarine Monohydroxylated Glucuronide (M7) diffusion extracellular to periplasm
   Etravarine Monohydroxylated Glucuronide (M7) [extracellular space] <-> Etravarine Monohydroxylated Glucuronide (M7) [periplasm]

826. Glucuronate transport in via proton symport Etravarine Monohydroxylated Glucuronide (M7), periplasmatic
   H+ [periplasm] + Etravarine Monohydroxylated Glucuronide (M7) [periplasm] -> H+ [cytosol] + Etravarine Monohydroxylated Glucuronide (M7) [cytosol]

827. beta-glucuronidase reaction product export Etravarine Monohydroxylated (M1  M2  M3), periplasmatic
   Etravarine Monohydroxylated (M1, M2, M3) [cytosol] -> Etravarine Monohydroxylated (M1, M2, M3) [periplasm]

828. Etravarine Monohydroxylated (M1, M2, M3) diffusion extracellular to periplasm
   Etravarine Monohydroxylated (M1, M2, M3) [extracellular space] <-> Etravarine Monohydroxylated (M1, M2, M3) [periplasm]

829. Phenobarbital O-Glucuronide diffusion extracellular to periplasm
   Phenobarbital O-Glucuronide [extracellular space] <-> Phenobarbital O-Glucuronide [periplasm]

830. Glucuronate transport in via proton symport Phenobarbital O-Glucuronide, periplasmatic
   H+ [periplasm] + Phenobarbital O-Glucuronide [periplasm] -> H+ [cytosol] + Phenobarbital O-Glucuronide [cytosol]

831. beta-glucuronidase reaction product export P-Hydroxyphenobarbital, periplasmatic
   P-Hydroxyphenobarbital [cytosol] -> P-Hydroxyphenobarbital [periplasm]

832. P-Hydroxyphenobarbital diffusion extracellular to periplasm
   P-Hydroxyphenobarbital [extracellular space] <-> P-Hydroxyphenobarbital [periplasm]

833. Oxalate secretion by diffusion, periplasmatic
   oxalate(2-) [cytosol] -> oxalate(2-) [periplasm]

834. oxalate(2-) diffusion extracellular to periplasm
   oxalate(2-) [extracellular space] <-> oxalate(2-) [periplasm]

835. phenylacetate diffusion extracellular to periplasm
   phenylacetate [extracellular space] <-> phenylacetate [periplasm]

836. phenylacetate transport in via proton symporter, periplasmatic
   H+ [periplasm] + phenylacetate [periplasm] <-> H+ [cytosol] + phenylacetate [cytosol]

837. Lead diffusion extracellular to periplasm
   Lead [extracellular space] <-> Lead [periplasm]

838. Lead (Pb+2) ABC transporter, periplasmatic
   ATP [cytosol] + H2O [cytosol] + Lead [cytosol] -> ADP [cytosol] + H+ [cytosol] + Lead [periplasm] + phosphate [cytosol]

839. p-Cresol diffusion extracellular to periplasm
   p-Cresol [extracellular space] <-> p-Cresol [periplasm]

840. p-cresol transport via proton symport, periplasmatic
   H+ [periplasm] + p-Cresol [periplasm] <-> H+ [cytosol] + p-Cresol [cytosol]

841. Protoheme diffusion extracellular to periplasm
   Protoheme [extracellular space] <-> Protoheme [periplasm]

842. Heme transport via ABC system, periplasmatic
   ATP [cytosol] + H2O [cytosol] + Protoheme [periplasm] -> ADP [cytosol] + H+ [cytosol] + Protoheme [cytosol] + phosphate [cytosol]

843. L-phenylalanine diffusion extracellular to periplasm
   L-phenylalanine [extracellular space] <-> L-phenylalanine [periplasm]

844. L-phenylalanine transport via proton symport, periplasmatic
   H+ [periplasm] + L-phenylalanine [periplasm] -> H+ [cytosol] + L-phenylalanine [cytosol]

845. Transport of L-Phenylalanine  via Diffusion, periplasmatic
   L-phenylalanine [periplasm] <-> L-phenylalanine [cytosol]

846. 3-(3-Hydroxyphenyl)Propionate Glucuronide diffusion extracellular to periplasm
   3-(3-Hydroxyphenyl)Propionate Glucuronide [extracellular space] <-> 3-(3-Hydroxyphenyl)Propionate Glucuronide [periplasm]

847. Glucuronate transport in via proton symport 3-(3-Hydroxyphenyl)Propionate Glucuronide, periplasmatic
   H+ [periplasm] + 3-(3-Hydroxyphenyl)Propionate Glucuronide [periplasm] -> H+ [cytosol] + 3-(3-Hydroxyphenyl)Propionate Glucuronide [cytosol]

848. beta-glucuronidase reaction product export 3-(3-hydroxyphenyl)propionate, periplasmatic
   p-hydroxyphenylpropionic acid [cytosol] -> p-hydroxyphenylpropionic acid [periplasm]

849. p-hydroxyphenylpropionic acid diffusion extracellular to periplasm
   p-hydroxyphenylpropionic acid [extracellular space] <-> p-hydroxyphenylpropionic acid [periplasm]

850. Phenacetin Glucuronide diffusion extracellular to periplasm
   Phenacetin Glucuronide [extracellular space] <-> Phenacetin Glucuronide [periplasm]

851. Glucuronate transport in via proton symport Phenacetin Glucuronide, periplasmatic
   H+ [periplasm] + Phenacetin Glucuronide [periplasm] -> H+ [cytosol] + Phenacetin Glucuronide [cytosol]

852. Pimelate diffusion extracellular to periplasm
   Pimelate [extracellular space] <-> Pimelate [periplasm]

853. pimelate transport via diffusion, reversible, periplasmatic
   Pimelate [periplasm] <-> Pimelate [cytosol]

854. phosphate transport via ABC system, periplasmatic
   ATP [cytosol] + H2O [cytosol] + phosphate [periplasm] -> ADP [cytosol] + H+ [cytosol] + 2 phosphate [cytosol]

855. PIt6b irreversible, periplasmatic
   H+ [periplasm] + phosphate [periplasm] -> H+ [cytosol] + phosphate [cytosol]

856. PIt7ir, periplasmatic
   3 Sodium [periplasm] + phosphate [periplasm] -> 3 Sodium [cytosol] + phosphate [cytosol]

857. hydrogenphosphate diffusion extracellular to periplasm
   phosphate [extracellular space] <-> phosphate [periplasm]

858. (R)-Pantothenate diffusion extracellular to periplasm
   (R)-Pantothenate [extracellular space] <-> (R)-Pantothenate [periplasm]

859. Pantothenate sodium symporter, periplasmatic
   Sodium [periplasm] + (R)-Pantothenate [periplasm] -> Sodium [cytosol] + (R)-Pantothenate [cytosol]

860. Propionate transport via proton symport reversible, periplasmatic
   H+ [cytosol] + Propionate [cytosol] <-> H+ [periplasm] + Propionate [periplasm]

861. propionate diffusion extracellular to periplasm
   Propionate [extracellular space] <-> Propionate [periplasm]

862. Diphosphate exporter, periplasmatic
   Diphosphate [cytosol] -> Diphosphate [periplasm]

863. Diphosphate diffusion extracellular to periplasm
   Diphosphate [extracellular space] <-> Diphosphate [periplasm]

864. Phenylpropanoate diffusion extracellular to periplasm
   Phenylpropanoate [extracellular space] <-> Phenylpropanoate [periplasm]

865. 3-phenylpropionate transport via proton symport, reversible, periplasmatic
   H+ [periplasm] + Phenylpropanoate [periplasm] <-> H+ [cytosol] + Phenylpropanoate [cytosol]

866. Probenecid Acyl Beta-D-Glucuronide diffusion extracellular to periplasm
   Probenecid Acyl Beta-D-Glucuronide [extracellular space] <-> Probenecid Acyl Beta-D-Glucuronide [periplasm]

867. Glucuronate transport in via proton symport Probenecid Acyl Beta-D-Glucuronide, periplasmatic
   H+ [periplasm] + Probenecid Acyl Beta-D-Glucuronide [periplasm] -> H+ [cytosol] + Probenecid Acyl Beta-D-Glucuronide [cytosol]

868. beta-glucuronidase reaction product export Probenecid, periplasmatic
   Probenecid [cytosol] -> Probenecid [periplasm]

869. Probenecid diffusion extracellular to periplasm
   Probenecid [extracellular space] <-> Probenecid [periplasm]

870. Prontosil Glucuronide diffusion extracellular to periplasm
   Prontosil Glucuronide [extracellular space] <-> Prontosil Glucuronide [periplasm]

871. Glucuronate transport in via proton symport Prontosil Glucuronide, periplasmatic
   H+ [periplasm] + Prontosil Glucuronide [periplasm] -> H+ [cytosol] + Prontosil Glucuronide [cytosol]

872. beta-glucuronidase reaction product export Prontosil, periplasmatic
   Prontosil [cytosol] -> Prontosil [periplasm]

873. Prontosil diffusion extracellular to periplasm
   Prontosil [extracellular space] <-> Prontosil [periplasm]

874. Propranolol Glucuronide diffusion extracellular to periplasm
   Propranolol Glucuronide [extracellular space] <-> Propranolol Glucuronide [periplasm]

875. Glucuronate transport in via proton symport Propranolol Glucuronide, periplasmatic
   H+ [periplasm] + Propranolol Glucuronide [periplasm] -> H+ [cytosol] + Propranolol Glucuronide [cytosol]

876. beta-glucuronidase reaction product export Propranolol, periplasmatic
   Propranolol [cytosol] -> Propranolol [periplasm]

877. Propranolol diffusion extracellular to periplasm
   Propranolol [extracellular space] <-> Propranolol [periplasm]

878. L-proline diffusion extracellular to periplasm
   L-proline [extracellular space] <-> L-proline [periplasm]

879. Transport of Proline via Pat4, periplasmatic
   L-proline [periplasm] <-> L-proline [cytosol]

880. L-proline transport via ABC system, periplasmatic
   ATP [cytosol] + H2O [cytosol] + L-proline [periplasm] -> ADP [cytosol] + H+ [cytosol] + phosphate [cytosol] + L-proline [cytosol]

881. L proline transport in via proton symport, periplasmatic
   H+ [periplasm] + L-proline [periplasm] -> H+ [cytosol] + L-proline [cytosol]

882. Na+/Proline-L Symporter, periplasmatic
   Sodium [periplasm] + L-proline [periplasm] -> Sodium [cytosol] + L-proline [cytosol]

883. Paroxetine Mii Glucuronide diffusion extracellular to periplasm
   Paroxetine Mii Glucuronide [extracellular space] <-> Paroxetine Mii Glucuronide [periplasm]

884. Glucuronate transport in via proton symport Paroxetine Mii Glucuronide, periplasmatic
   H+ [periplasm] + Paroxetine Mii Glucuronide [periplasm] -> H+ [cytosol] + Paroxetine Mii Glucuronide [cytosol]

885. beta-glucuronidase reaction product export Paroxetine Mii, periplasmatic
   Paroxetine Mii [cytosol] -> Paroxetine Mii [periplasm]

886. Paroxetine Mii diffusion extracellular to periplasm
   Paroxetine Mii [extracellular space] <-> Paroxetine Mii [periplasm]

887. Paroxetine Mi Glucuronide diffusion extracellular to periplasm
   Paroxetine Mi Glucuronide [extracellular space] <-> Paroxetine Mi Glucuronide [periplasm]

888. Glucuronate transport in via proton symport Paroxetine Mi Glucuronide, periplasmatic
   H+ [periplasm] + Paroxetine Mi Glucuronide [periplasm] -> H+ [cytosol] + Paroxetine Mi Glucuronide [cytosol]

889. beta-glucuronidase reaction product export Paroxetine Mi, periplasmatic
   Paroxetine Mi [cytosol] -> Paroxetine Mi [periplasm]

890. Paroxetine Mi diffusion extracellular to periplasm
   Paroxetine Mi [extracellular space] <-> Paroxetine Mi [periplasm]

891. pitavastatin-glucuronide diffusion extracellular to periplasm
   pitavastatin-glucuronide [extracellular space] <-> pitavastatin-glucuronide [periplasm]

892. Glucuronate transport in via proton symport pitavastatin-glucuronide, periplasmatic
   H+ [periplasm] + pitavastatin-glucuronide [periplasm] -> H+ [cytosol] + pitavastatin-glucuronide [cytosol]

893. beta-glucuronidase reaction product export pitavastatin, periplasmatic
   pitavastatin [cytosol] -> pitavastatin [periplasm]

894. pitavastatin diffusion extracellular to periplasm
   pitavastatin [extracellular space] <-> pitavastatin [periplasm]

895. pravastatin glucuronide diffusion extracellular to periplasm
   pravastatin glucuronide [extracellular space] <-> pravastatin glucuronide [periplasm]

896. Glucuronate transport in via proton symport pravastatin glucuronide, periplasmatic
   H+ [periplasm] + pravastatin glucuronide [periplasm] -> H+ [cytosol] + pravastatin glucuronide [cytosol]

897. beta-glucuronidase reaction product export pravastatin, periplasmatic
   pravastatin [cytosol] -> pravastatin [periplasm]

898. pravastatin diffusion extracellular to periplasm
   pravastatin [extracellular space] <-> pravastatin [periplasm]

899. Pyridoxamine diffusion extracellular to periplasm
   Pyridoxamine [extracellular space] <-> Pyridoxamine [periplasm]

900. Pyridoxamine transport via ECF transporter, periplasmatic
   ATP [cytosol] + H2O [cytosol] + Pyridoxamine [periplasm] -> ADP [cytosol] + H+ [cytosol] + phosphate [cytosol] + Pyridoxamine [cytosol]

901. Pyridoxine diffusion extracellular to periplasm
   Pyridoxine [extracellular space] <-> Pyridoxine [periplasm]

902. Pyridoxine transport via ECF transporter, periplasmatic
   ATP [cytosol] + H2O [cytosol] + Pyridoxine [periplasm] -> ADP [cytosol] + H+ [cytosol] + phosphate [cytosol] + Pyridoxine [cytosol]

903. Pyridoxal diffusion extracellular to periplasm
   Pyridoxal [extracellular space] <-> Pyridoxal [periplasm]

904. Pyridoxal transport via ECF transporter, periplasmatic
   ATP [cytosol] + H2O [cytosol] + Pyridoxal [periplasm] -> ADP [cytosol] + H+ [cytosol] + phosphate [cytosol] + Pyridoxal [cytosol]

905. Lactam N-Glucuronide Of R406 diffusion extracellular to periplasm
   Lactam N-Glucuronide Of R406 [extracellular space] <-> Lactam N-Glucuronide Of R406 [periplasm]

906. Glucuronate transport in via proton symport Lactam N-Glucuronide Of R406, periplasmatic
   H+ [periplasm] + Lactam N-Glucuronide Of R406 [periplasm] -> H+ [cytosol] + Lactam N-Glucuronide Of R406 [cytosol]

907. beta-glucuronidase reaction product export R406, periplasmatic
   R406 [cytosol] -> R406 [periplasm]

908. R406 diffusion extracellular to periplasm
   R406 [extracellular space] <-> R406 [periplasm]

909. Glucuronide R529 diffusion extracellular to periplasm
   Glucuronide R529 [extracellular space] <-> Glucuronide R529 [periplasm]

910. Glucuronate transport in via proton symport Glucuronide R529, periplasmatic
   H+ [periplasm] + Glucuronide R529 [periplasm] -> H+ [cytosol] + Glucuronide R529 [cytosol]

911. beta-glucuronidase reaction product export R529, periplasmatic
   R529 [cytosol] -> R529 [periplasm]

912. R529 diffusion extracellular to periplasm
   R529 [extracellular space] <-> R529 [periplasm]

913. R788 (Fostamatinib) diffusion extracellular to periplasm
   R788 (Fostamatinib) [extracellular space] <-> R788 (Fostamatinib) [periplasm]

914. regorafenib-N-?î?Ö-glucuronide diffusion extracellular to periplasm
   regorafenib-N-ß-glucuronide [extracellular space] <-> regorafenib-N-ß-glucuronide [periplasm]

915. Glucuronate transport in via proton symport regorafenib-glucuronide, periplasmatic
   H+ [periplasm] + regorafenib-N-ß-glucuronide [periplasm] -> H+ [cytosol] + regorafenib-N-ß-glucuronide [cytosol]

916. beta-glucuronidase reaction product export regorafenib, periplasmatic
   Regorafenib [cytosol] -> Regorafenib [periplasm]

917. Regorafenib diffusion extracellular to periplasm
   Regorafenib [extracellular space] <-> Regorafenib [periplasm]

918. Repaglinide Acyl-Beta-D-Glucuronide diffusion extracellular to periplasm
   Repaglinide Acyl-Beta-D-Glucuronide [extracellular space] <-> Repaglinide Acyl-Beta-D-Glucuronide [periplasm]

919. Glucuronate transport in via proton symport Repaglinide Acyl-Beta-D-Glucuronide, periplasmatic
   H+ [periplasm] + Repaglinide Acyl-Beta-D-Glucuronide [periplasm] -> H+ [cytosol] + Repaglinide Acyl-Beta-D-Glucuronide [cytosol]

920. beta-glucuronidase reaction product export Repaglinide, periplasmatic
   Repaglinide [cytosol] -> Repaglinide [periplasm]

921. Repaglinide diffusion extracellular to periplasm
   Repaglinide [extracellular space] <-> Repaglinide [periplasm]

922. Riboflavin diffusion extracellular to periplasm
   Riboflavin [extracellular space] <-> Riboflavin [periplasm]

923. riboflavin transport in via proton symport reversible, periplasmatic
   H+ [periplasm] + Riboflavin [periplasm] <-> H+ [cytosol] + Riboflavin [cytosol]

924. D-ribose diffusion extracellular to periplasm
   D-ribose [extracellular space] <-> D-ribose [periplasm]

925. D-ribose transport via ABC system, periplasmatic, EC 3.6.3.17
   ATP [cytosol] + H2O [cytosol] + D-ribose [periplasm] -> ADP [cytosol] + H+ [cytosol] + phosphate [cytosol] + D-ribose [cytosol]

926. D-ribose transport out via ABC system, periplasmatic
   ATP [cytosol] + H2O [cytosol] + D-ribose [cytosol] -> ADP [cytosol] + H+ [cytosol] + phosphate [cytosol] + D-ribose [periplasm]

927. L-Rhamnose diffusion extracellular to periplasm
   L-Rhamnose [extracellular space] <-> L-Rhamnose [periplasm]

928. L-rhamnose transport via proton symport, periplasmatic
   H+ [periplasm] + L-Rhamnose [periplasm] <-> H+ [cytosol] + L-Rhamnose [cytosol]

929. SKF 104557 Carbamyl Glucuronide diffusion extracellular to periplasm
   SKF 104557 Carbamyl Glucuronide [extracellular space] <-> SKF 104557 Carbamyl Glucuronide [periplasm]

930. Glucuronate transport in via proton symport SKF 104557 Carbamyl Glucuronide, periplasmatic
   H+ [periplasm] + SKF 104557 Carbamyl Glucuronide [periplasm] -> H+ [cytosol] + SKF 104557 Carbamyl Glucuronide [cytosol]